Lactobacillus plantarum strain LY-78 (Tjmoutinho/Lactobacillus), a genome-scale metabolic model of Lactiplantibacillus plantarum: subsystems with one or two reactions
The model file names no subsystems; reactions are grouped by the subsystem or pathway that their identifiers have in BiGG, VMH, KEGG or MetaCyc, so a group may be only a fragment of its pathway.

Biosynthesis of siderophore group nonribosomal peptides
1. Isochorismate pyruvate-hydrolase (rxn02177_c), EC 3.3.2.1
   H2O + Isochorismate → Pyruvate + 2,3-Dihydroxy-2,3-dihydrobenzoate  (cytosol)
   Genes: 1590_._293_._peg_._586

Limonene and pinene degradation
1. trans-2-Methyl-5-isopropylhexa-2,5-dienal dehydrogenase (rxn04271_c), EC 1.2.1.-
   H2O + NAD + trans-2-Methyl-5-isopropylhexa-2,5-dienal ⇌ NADH + 2 H+ + trans-2-Methyl-5-isopropylhexa-2,5-dienoic acid  (cytosol)
   Genes: 1590_._293_._peg_._2786
2. cis-2-Methyl-5-isopropylhexa-2,5-dienal dehydrogenase (rxn04270_c), EC 1.2.1.-
   H2O + NAD + cis-2-Methyl-5-isopropylhexa-2,5-dienal ⇌ NADH + 2 H+ + cis-2-Methyl-5-isopropylhexa-2,5-dienoic acid  (cytosol)
   Genes: 1590_._293_._peg_._2786

S-adenosyl-L-methionine cycle I
1. S-ribosylhomocysteine lyase (rxn05958_c), EC 4.4.1.21
   S-Ribosylhomocysteine → Homocysteine + 4-5-dihydroxy-2-3-pentanedione  (cytosol)
   Genes: 1590_._293_._peg_._1282

superpathway of purines degradation in plants
1. Guanosine aminohydrolase (rxn01547_c), EC 3.5.4.15
   H2O + H+ + Guanosine ⇌ NH3 + Xanthosine  (cytosol)
   Genes: 1590_._293_._peg_._2801

homospermidine biosynthesis
1. Spermidine:putrescine 4-aminobutyltransferase (propane-1,3-diamine-forming) (rxn01405_c), EC 2.5.1.44, 2.5.1.45
   Putrescine + Spermidine ⇌ 1,3-Propanediamine + Homospermidine  (cytosol)
   Genes: 1590_._293_._peg_._2737

(aminomethyl)phosphonate degradation
1. diphosphate phosphohydrolase (rxn00001_c), EC 3.6.1.1
   H2O + PPi → 2 Phosphate + H+  (cytosol)
   Genes: 1590_._293_._peg_._424

Tropane, piperidine and pyridine alkaloid biosynthesis
1. Putrescine:putrescine 4-aminobutyltransferase (ammonia-forming) (rxn00015_c), EC 2.5.1.44
   2 Putrescine ⇌ NH3 + Homospermidine  (cytosol)
   Genes: 1590_._293_._peg_._2737

2-deoxy-D-glucose 6-phosphate degradation
1. 2-deoxy-D-gluconate 3-dehydrogenase (rxn02842_c), EC 1.1.1.125
   NAD + 2-Deoxy-D-gluconate ⇌ NADH + H+ + 3-Dehydro-2-deoxy-D-gluconate  (cytosol)
   Genes: 1590_._293_._peg_._1974

Inositol phosphate metabolism
1. 1D-myo-Inositol 1-phosphate phosphohydrolase (rxn00881_c), EC 3.1.3.25
   H2O + Inositol 1-phosphate → Phosphate + L-Inositol  (cytosol)
   Genes: 1590_._293_._peg_._96
2. 1D-myo-Inositol 4-phosphate phosphohydrolase (rxn00882_c), EC 3.1.3.25
   H2O + Inositol 4-phosphate → Phosphate + L-Inositol  (cytosol)
   Genes: 1590_._293_._peg_._96

pyruvate fermentation to opines
1. N-(D-1-carboxyethyl)-beta-alanine:NAD+ oxidoreductase (beta-alanine-forming) (rxn00655_c), EC 1.5.1.26
   H2O + NAD + beta-Alanopine ⇌ NADH + Pyruvate + H+ + beta-Alanine  (cytosol)
   Genes: 1590_._293_._peg_._399

L-proline biosynthesis II (from arginine)
1. L-Citrulline N5-carbamoyldihydrolase (rxn00465_c), EC 3.5.1.20
   H2O + 2 H+ + Citrulline ⇌ CO2 + NH3 + Ornithine  (cytosol)
   Genes: 1590_._293_._peg_._1822 or 1590_._293_._peg_._1950 or 1590_._293_._peg_._2096 or 1590_._293_._peg_._2785

poly(ribitol phosphate) wall teichoic acid biosynthesis I (B. subtilis)
1. UDP-N-acetyl-D-mannosamine:N-acetyl-beta-D-glucosaminyldiphosphoundecaprenol beta-1,4-N-acetylmannosaminyltransferase (rxn03852_c), EC 2.4.1.187
   UDP-N-acetyl-D-mannosamine + Undecaprenyl diphospho N-acetyl-glucosamine ⇌ UDP + N-Acetyl-beta-D-mannosaminyl-1,4-N-acetyl-D- glucosaminyldiphosphoundecaprenol  (cytosol)
   Genes: 1590_._293_._peg_._1407

fructan biosynthesis
1. sucrose:sucrose 1'-beta-D-fructosyltransferase (rxn00012_c), EC 2.4.1.99
   2 Sucrose ⇌ D-Glucose + 1F-beta-D-Fructosylsucrose  (cytosol)
   Genes: 1590_._293_._peg_._1406 or 1590_._293_._peg_._2623

glycerol degradation I
1. glycerol transport in/out via diffusion reversible (rxn05581_c)
   Glycerol [cytosol] ⇌ Glycerol [extracellular]
   Genes: 1590_._293_._peg_._1550 or 1590_._293_._peg_._1727 or 1590_._293_._peg_._1786 or 1590_._293_._peg_._2031 or 1590_._293_._peg_._933

citrate lyase activation
1. ATP:3'-dephospho-CoA 5-triphosphoribosyltransferase (rxn09320_c), EC 2.4.2.52, 2.7.8.25
   ATP + Dephospho-CoA ⇌ Adenine + 2'-(5''-triphosphoribosyl)-3'-dephospho-CoA  (cytosol)
   Genes: 1590_._293_._peg_._2902

Clavulanic acid biosynthesis
1. rxn03762 (rxn03762_c), EC 2.5.1.66
   L-Arginine + Glyceraldehyde3-phosphate ⇌ Phosphate + H+ + L-N2-(2-Carboxyethyl)arginine  (cytosol)
   Genes: 1590_._293_._peg_._1469 or 1590_._293_._peg_._2913

Synthesis and degradation of ketone bodies
1. acetyl-CoA:acetoacetyl-CoA C-acetyltransferase (thioester-hydrolysing, carboxymethyl-forming) (rxn01454_c), EC 2.3.3.10, 4.1.3.5
   H2O + Acetyl-CoA + Acetoacetyl-CoA → CoA + H+ + HMG-CoA  (cytosol)
   Genes: 1590_._293_._peg_._223

Arachidonic acid metabolism
1. Glutathione: 15-HPETE oxidoreductase (rxn04841_c), EC 1.11.1.9
   2 GSH + 15(S)-HPETE ⇌ H2O + Oxidized glutathione + 15(S)-HETE  (cytosol)
   Genes: 1590_._293_._peg_._1682
2. Glutathione: 5-HPETE oxidoreductase (rxn04840_c), EC 1.11.1.9
   2 GSH + 5(S)-HPETE ⇌ H2O + Oxidized glutathione + 5-HETE  (cytosol)
   Genes: 1590_._293_._peg_._1682

Ether lipid metabolism
1. rxn07261 (rxn07261_c), EC 2.7.8.1
   CMP + 2 H+ + Plasmenylethanolamine ⇌ CDPethanolamine + 1-Alkenyl-2-acylglycerol  (cytosol)
   Genes: 1590_._293_._peg_._50
2. CDPethanolamine:1-alkyl-2-acylglycerol ethanolaminephosphotransferase (rxn07100_c), EC 2.7.8.1
   CDPethanolamine + 1-Alkyl-2-acylglycerol ⇌ CMP + 2 H+ + 1-Alkyl-2-acylglycerophosphoethanolamine  (cytosol)
   Genes: 1590_._293_._peg_._50

Lipoic acid metabolism
1. ATP:lipoate adenylyltransferase (rxn07584_c), EC 2.7.7.63
   ATP + Lipoate ⇌ PPi + Lipoyl-AMP  (cytosol)
   Genes: 1590_._293_._peg_._2658 or 1590_._293_._peg_._2730

succinoglycan biosynthesis
1. UDP galactose:undecaprenyl-phosphate galactose phosphotransferase (rxn01119_c), EC 2.7.8.6
   UDP-galactose + Undecaprenylphosphate ⇌ UMP + alpha-D-Galactosyl-diphosphoundecaprenol  (cytosol)
   Genes: 1590_._293_._peg_._926

Polycyclic aromatic hydrocarbon degradation
1. rxn03921 (rxn03921_c), EC 1.2.1.-
   H2O + NAD + 1-Hydroxy-2-naphthaldehyde ⇌ NADH + 2 H+ + 1-Hydroxy-2-naphthoate  (cytosol)
   Genes: 1590_._293_._peg_._2786
2. 2-formylbenzoate:NAD+ oxidoreductase (rxn03915_c), EC 1.2.1.78
   H2O + NAD + o-Formylbenzoic acid ⇌ NADH + 2 H+ + Phthalate  (cytosol)
   Genes: 1590_._293_._peg_._2786

Chloroalkane and chloroalkene degradation
1. trans-3-Chloro-2-propene-1-ol:NAD+ oxidoreductase (rxn14054_c), EC 1.1.1.1
   NAD + trans-3-Chloro-2-propene-1-ol ⇌ NADH + H+ + 3-Chloroallyl aldehyde  (cytosol)
   Genes: 1590_._293_._peg_._1593 or 1590_._293_._peg_._1900 or 1590_._293_._peg_._2365 or 1590_._293_._peg_._2536 or 1590_._293_._peg_._581
2. cis-3-Chloro-2-propene-1-ol:NAD+ oxidoreductase (rxn14089_c), EC 1.1.1.1
   NAD + cis-3-Chloro-2-propene-1-ol ⇌ NADH + H+ + cis-3-Chloroallyl aldehyde  (cytosol)
   Genes: 1590_._293_._peg_._1593 or 1590_._293_._peg_._1900 or 1590_._293_._peg_._2365 or 1590_._293_._peg_._2536 or 1590_._293_._peg_._581

Flavone and flavonol biosynthesis
1. S-Adenosyl-L-methionine:5,7,4'-trihydroxyflavone 4'-O-methyltransferase (rxn02548_c), EC 2.1.1.75
   S-Adenosyl-L-methionine + Apigenin ⇌ S-Adenosyl-homocysteine + H+ + Acacetin  (cytosol)
   Genes: 1590_._293_._peg_._2255 or 1590_._293_._peg_._552

Butanoate metabolism
1. (R)-Acetoin racemase (rxn02115_c), EC 5.1.2.4
   ACTN ⇌ (S)-Acetoin  (cytosol)
   Genes: 1590_._293_._peg_._618

rubber biosynthesis
1. Farnesyl diphosphate:Isopentenyl diphosphate farnesyl cistransferase (rxn03843_c), EC 2.5.1.-
   Isopentenyldiphosphate + Farnesyldiphosphate → PPi + H+ + trans,trans,cis-Geranylgeranyl diphosphate  (cytosol)
   Genes: 1590_._293_._peg_._238

Nitrogen metabolism
1. nitrite:NADP+ oxidoreductase (rxn00572_c), EC 1.7.1.2, 1.7.1.3
   H2O + NADP + Nitrite ⇌ NADPH + H+ + Nitrate  (cytosol)
   Genes: 1590_._293_._peg_._2171

sophoraflavanone G biosynthesis
1. dimethylallyl-diphosphate:leachianone-G 2''-dimethylallyltransferase (rxn14090_c), EC 2.5.1.71
   DMAPP + Leachianone G ⇌ PPi + H+ + Sophoraflavanone G  (cytosol)
   Genes: 1590_._293_._peg_._658

galactitol degradation
1. galactitol-1-phosphate:NAD+ oxidoreductase (rxn03489_c), EC 1.1.1.251
   NAD + Galactitol 1-phosphate ⇌ NADH + L-Tagatose 6-phosphate  (cytosol)
   Genes: 1590_._293_._peg_._1941

glycerol degradation V
1. Phosphoenolpyruvate:glycerone phosphotransferase (rxn00745_c), EC 2.7.1.121
   Phosphoenolpyruvate + Glycerone ⇌ Pyruvate + Glycerone-phosphate  (cytosol)
   Genes: 1590_._293_._peg_._1728 or 1590_._293_._peg_._1728 or 1590_._293_._peg_._1729 or (1590_._293_._peg_._1730 or 1590_._293_._peg_._1731)

Fatty Acid Degradation
1. primary_alcohol:NAD+ oxidoreductase (rxn05871_c), EC 1.1.1.1, 1.1.1.71
   NAD + 1-Alcohol ⇌ NADH + H+ + RCHO  (cytosol)
   Genes: 1590_._293_._peg_._1593 or 1590_._293_._peg_._1900 or 1590_._293_._peg_._2365 or 1590_._293_._peg_._2536 or 1590_._293_._peg_._581
2. Acetyl-CoA:acetyl-CoA C-acetyltransferase (rxn00178_c), EC 2.3.1.9
   2 Acetyl-CoA → CoA + Acetoacetyl-CoA  (cytosol)

heterolactic fermentation
1. rxn11040 (rxn11040_c), EC 1.1.1.343, 1.1.1.44
   NAD + 6-Phospho-D-gluconate ⇌ NADH + CO2 + D-Ribulose5-phosphate  (cytosol)
   Genes: 1590_._293_._peg_._691 or 1590_._293_._peg_._906

ATP biosynthesis
1. F(1)-ATPase (rxn10042_c), EC 3.6.3.14, 7.1.2.2
   ADP [cytosol] + Phosphate [cytosol] + 4 H+ [extracellular] ⇌ H2O [cytosol] + ATP [cytosol] + 3 H+ [cytosol]
   Genes: 1590_._293_._peg_._2909 and 1590_._293_._peg_._2910 and 1590_._293_._peg_._2911 and 1590_._293_._peg_._2912

D-Alanine metabolism
1. alanine racemase (rxn00283_c), EC 5.1.1.1
   L-Alanine ⇌ D-Alanine  (cytosol)
   Genes: 1590_._293_._peg_._1451 or 1590_._293_._peg_._708
2. D-AlanineD-Alanine ligase (ADP-forming) (rxn00851_c), EC 6.3.2.4
   ATP + 2 D-Alanine → ADP + Phosphate + H+ + Ala-Ala  (cytosol)

Citrate cycle (TCA cycle)
1. (S)-malate hydro-lyase (fumarate-forming) (rxn00799_c), EC 4.2.1.2
   L-Malate ⇌ H2O + Fumarate  (cytosol)
   Genes: 1590_._293_._peg_._987

Lipopolysaccharide biosynthesis
1. CTP:3-deoxy-D-manno-octulosonate cytidylyltransferase (rxn02405_c), EC 2.7.7.38
   CTP + KDO → PPi + H+ + CMP-KDO  (cytosol)
   Genes: 1590_._293_._peg_._239

superpathway of methylglyoxal degradation
1. D-lactate dehydrogenase (rxn08783_c), EC 1.1.-.-, 1.1.2.4, 1.1.5.-
   D-Lactate + Ubiquinone-8 → Pyruvate + Ubiquinol-8  (cytosol)
   Genes: 1590_._293_._peg_._1192 or 1590_._293_._peg_._231

aerobic respiration I (cytochrome c)
1. dihydronicotinamide adenine dinucleotide-coenzyme Q reductase (rxn08975_c), EC 1.6.5.2, 1.6.5.3, 1.6.5.9
   NADH + H+ + Ubiquinone-8 → NAD + Ubiquinol-8  (cytosol)
   Genes: 1590_._293_._peg_._1610

dibenzothiophene desulfurization
1. 2'-hydroxybiphenyl-2-sulfinate sulfohydrolase (rxn05060_c), EC 3.13.1.3
   H2O + 2'-Hydroxybiphenyl-2-sulfinate ⇌ Sulfite + 2-Biphenylol  (cytosol)
   Genes: 1590_._293_._peg_._1706 or 1590_._293_._peg_._1709 or 1590_._293_._peg_._1724

lactose degradation II
1. 3-Ketolactose galactohydrolase (rxn03273_c), EC 3.2.1.23
   H2O + 3-Ketolactose ⇌ beta-D-Glucose + 3-Keto-beta-D-galactose  (cytosol)
   Genes: 1590_._293_._peg_._2004

Carotenoid biosynthesis
1. violaxanthin-neoxanthin isomerase (epoxide-opening) (rxn04757_c), EC 5.3.99.9
   Violaxanthin ⇌ Neoxanthin  (cytosol)
   Genes: 1590_._293_._peg_._1382 or 1590_._293_._peg_._2259
2. violaxanthin-neoxanthin isomerase (epoxide-opening) (rxn04760_c), EC 5.3.99.9
   9'-cis-Neoxanthin ⇌ 9-cis-Violaxanthin  (cytosol)
   Genes: 1590_._293_._peg_._1382 or 1590_._293_._peg_._2259

Cyanoamino acid metabolism
1. (Z)-phenylacetaldehyde-oxime hydro-lyase (rxn07454_c), EC 4.99.1.7
   (Z)-Phenylacetaldehyde oxime ⇌ H2O + Benzyl cyanide  (cytosol)
   Genes: 1590_._293_._peg_._1451

ophiobolin F biosynthesis
1. geranylgeranyl-diphosphate:isopentenyl-diphosphate transtransferase (rxn05287_c), EC 2.5.1.81
   Isopentenyldiphosphate + Geranylgeranyl diphosphate → PPi + H+ + pendp  (cytosol)
   Genes: (1590_._293_._peg_._1032 or 1590_._293_._peg_._970) or 1590_._293_._peg_._1031

Fatty acid elongation
1. Palmitoyl-CoA hydrolase (rxn00943_c), EC 3.1.2.2, 3.1.2.22
   H2O + Palmitoyl-CoA ⇌ CoA + H+ + Palmitate  (cytosol)
   Genes: 1590_._293_._peg_._2357

Metabolism of xenobiotics by cytochrome P450
1. Trichloroethanol:NAD+ oxidoreductase (rxn04908_c), EC 1.1.1.1
   NADH + H+ + Chloral hydrate ⇌ H2O + NAD + Trichloroethanol  (cytosol)
   Genes: 1590_._293_._peg_._1593 or 1590_._293_._peg_._1900 or 1590_._293_._peg_._2365 or 1590_._293_._peg_._2536 or 1590_._293_._peg_._581

Ascorbate and aldarate metabolism
1. rxn07493 (rxn07493_c), EC 2.7.7.-, 2.7.7.69
   Phosphate + H+ + GDP-L-galactose ⇌ GDP + L-Galactose 1-phosphate  (cytosol)
   Genes: 1590_._293_._peg_._395

Glycosphingolipid biosynthesis - ganglio series
1. CMP-N-acetylneuraminate:alpha-N-acetylneuraminyl-2,3-beta-D-galactoside alpha-2,8-N-acetylneuraminyltransferase (rxn06735_c), EC 2.4.99.8
   CMP-N-acetylneuraminate + GM3 ⇌ CMP + H+ + GD3  (cytosol)
   Genes: 1590_._293_._peg_._636
2. D-Galactosyl-N-acetyl-D-galactosaminyl-(N-acetylneuraminyl)-D- galactosyl-D-glucosylceramide galactohydrolase (rxn11612_c), EC 3.2.1.23
   H2O + GM1 ⇌ Galactose + GM2  (cytosol)
   Genes: 1590_._293_._peg_._2004

Benzoate degradation
1. 4-Carboxymuconolactone carboxy-lyase (rxn02483_c), EC 4.1.1.44
   H+ + 4-Carboxymuconolactone → CO2 + 3-oxoadipate-enol-lactone  (cytosol)
   Genes: 1590_._293_._peg_._2555
2. 4-hydroxybenzoate,NADH:oxygen oxidoreductase (1-hydroxylating, decarboxylating) (rxn00961_c), EC 1.14.13.64
   H2O + NAD + CO2 + Quinol → NADH + O2 + 2 H+ + 4-Hydroxybenzoate  (cytosol)

L-methionine salvage from L-homocysteine
1. S-methylmethionine homocysteine transmethylase (rxn08703_c), EC 2.1.1.10
   Homocysteine + S-Methyl-L-methionine ⇌ 2 L-Methionine + H+  (cytosol)
   Genes: 1590_._293_._peg_._867

Zeatin biosynthesis
1. 2-Isopentenyl-diphosphate:ATP delta2-isopentenyltransferase (rxn07841_c), EC 2.5.1.-, 2.5.1.112
   ATP + DMAPP ⇌ PPi + H+ + Isopentenyl-ATP  (cytosol)
   Genes: 1590_._293_._peg_._2147
2. 2-Isopentenyl-diphosphate:ADP delta2-isopentenyltransferase (rxn07842_c), EC 2.5.1.-, 2.5.1.112
   ADP + DMAPP ⇌ PPi + H+ + Isopentenyl-ADP  (cytosol)
   Genes: 1590_._293_._peg_._2147

L-lysine biosynthesis V
1. rxn04658 (rxn04658_c), EC 1.2.1.-
   NADPH + H+ + N2-Acetyl-L-aminoadipyl-delta-phosphate → NADP + Phosphate + N2-Acetyl-L-aminoadipate semialdehyde  (cytosol)
   Genes: 1590_._293_._peg_._2786

Sesquiterpenoid and triterpenoid biosynthesis
1. (2E,6E)-farnesyl-diphosphate lyase [(3E,6E)-alpha-farnesene-forming] (rxn14294_c), EC 4.2.3.46
   Farnesyldiphosphate ⇌ PPi + H+ + alpha-Farnesene  (cytosol)
   Genes: 1590_._293_._peg_._252

Drug metabolism - other enzymes
1. 5-fluorouridine monophosphate:diphosphate phospho-alpha-D-ribosyl-transferase (rxn11759_c), EC 2.4.2.10
   PRPP + 5-FU ⇌ PPi + 5-Fluorouridine monophosphate  (cytosol)
   Genes: 1590_._293_._peg_._2667
2. 5'-deoxy-5-fluorocytidine aminohydrolase (rxn11749_c), EC 3.5.4.5
   H2O + H+ + 5'-Deoxy-5-fluorocytidine ⇌ NH3 + Doxifluridine  (cytosol)
   Genes: 1590_._293_._peg_._639

Styrene degradation
1. AMID5 (rxn03839_c), EC 3.5.1.4
   H2O + Acrylamide → NH3 + Acrylate  (cytosol)
   Genes: 1590_._293_._peg_._1521

C5-Branched dibasic acid metabolism
1. methyloxaloacetate carboxy-lyase (2-oxobutanoate-forming) (rxn00736_c), EC 4.1.1.3
   CO2 + 2-Oxobutyrate ⇌ H+ + Methyloxaloacetate  (cytosol)
   Genes: 1590_._293_._peg_._518

Tyrosine metabolism
1. 4-Hydroxyphenylpyruvate:oxygen oxidoreductase (decarboxylating) (rxn00033_c), EC 1.2.3.13
   O2 + 2 p-hydroxyphenylpyruvate ⇌ 2 CO2 + 2 4-Hydroxyphenylacetate  (cytosol)
   Genes: 1590_._293_._peg_._1210 or 1590_._293_._peg_._1212 or 1590_._293_._peg_._1911 or 1590_._293_._peg_._1913 or 1590_._293_._peg_._2741 or 1590_._293_._peg_._2742
2. 3,4-Dihydroxyphenylethyleneglycol:NAD+ oxidoreductase (rxn03333_c), EC 1.1.1.1
   NAD + 3,4-Dihydroxyphenylethyleneglycol ⇌ NADH + H+ + 3,4-Dihydroxymandelaldehyde  (cytosol)
   Genes: 1590_._293_._peg_._1593 or 1590_._293_._peg_._1900 or 1590_._293_._peg_._2365 or 1590_._293_._peg_._2536 or 1590_._293_._peg_._581

sedoheptulose bisphosphate bypass
1. ATP:Sedoheptulose 7-phosphate 1-phosphotransferase (rxn01343_c), EC 2.7.1.11
   ATP + Sedoheptulose7-phosphate ⇌ ADP + H+ + Sedoheptulose 1,7-bisphosphate  (cytosol)
   Genes: 1590_._293_._peg_._373 or (1590_._293_._peg_._1072 or 1590_._293_._peg_._844)

pentose phosphate pathway (oxidative branch) I
1. D-glucose-6-phosphate:NADP+ 1-oxidoreductase (rxn00604_c), EC 1.1.1.363, 1.1.1.49
   NADP + D-glucose-6-phosphate ⇌ NADPH + H+ + 6-phospho-D-glucono-1-5-lactone  (cytosol)
   Genes: 1590_._293_._peg_._2701

superpathway of pentose and pentitol degradation
1. D-Arabinonate hydro-lyase (rxn02172_c), EC 4.2.1.5
   D-Arabinonate ⇌ H2O + 2-Dehydro-3-deoxy-D-xylonate  (cytosol)
   Genes: 1590_._293_._peg_._1754

superpathway of ergosterol biosynthesis I
1. Squalene synthase (rxn04147_c), EC 2.5.1.21
   NADP + 2 PPi + H+ + Supraene → NADPH + 2 Farnesyldiphosphate  (cytosol)

L-leucine degradation I
1. 4-methyl-2-oxopentanoate:NAD+ oxidoreductase (CoA-mehtylpropanoylating) (rxn01207_c), EC 1.2.1.25
   NAD + CoA + 4MOP → NADH + CO2 + Isovaleryl-CoA  (cytosol)

enterobacterial common antigen biosynthesis
1. UDP-N-acetyl-D-glucosamine:undecaprenyl-phosphate N-acetyl-D-glucosamine phosphotransferase (rxn08040_c), EC 2.7.8.33
   UDP-N-acetylglucosamine + Undecaprenylphosphate → UMP + Undecaprenyl diphospho N-acetyl-glucosamine  (cytosol)

L-isoleucine degradation I
1. (S)-3-methyl-2-oxopentanoate:NAD+ 2-oxidoreductase (CoA-methylbutanoylating) (rxn02269_c), EC 1.2.1.-, 1.2.1.25
   NAD + CoA + 3MOP → NADH + CO2 + 2-Methylbutyryl-CoA  (cytosol)